One subsystem of 2702.92 (emmamglass/Gardnerella_Pangenome), a genome-scale metabolic model of Gardnerella vaginalis: 14 reactions and 14 genes.
The model file names no subsystems; reactions are grouped by the subsystem or pathway that their identifiers have in BiGG, VMH, KEGG or MetaCyc, so a group may be only a fragment of its pathway.
The model names genes by KEGG entries, such as gdj:Gdia_1396. These are probably homologs, not this organism's own genes.

reaction | equation | compartment | EC | gene rule | PMID
chitobiose N-acetylglucosaminohydrolase | Chitobiose + H2O ⇌ 2 N-Acetyl-beta-D-glucosamine | cytosol | 3.2.1.52 | gdj:Gdia_1396 or air:NCTC12972_01135 or acel:acsn021_26320 or vig:BKP57_05100 | -
[1,4-(N-Acetyl-beta-D-glucosaminyl)]n glycanohydrolase | H2O ⇌ N-Acetyl-D-glucosaminide | cytosol | 3.2.1.14 | roc:HF520_08005 | -
[1,4-(N-Acetyl-beta-D-glucosaminyl)]n glycanohydrolase | H2O → N-Acetyl-beta-D-glucosamine | cytosol | 3.2.1.14 | roc:HF520_08005 | -
Udp-4-Deoxy-4-Formamido-L-Arabinose:Undecaprenyl-Phosphate 4-Deoxy-4-Formamido-L-Arabinosyltransferase | Undecaprenylphosphate + UDP-L-Ara4FN + H+ ⇌ Undecaprenyl phosphate alpha-L-Ara4FN + UDP | cytosol | 2.4.2.-, 2.7.8.30 | pmai:CF386_10915 | -
UDP-N-acetylmuramate:NADP+ oxidoreductase | NADP + UDP-MurNAc ⇌ NADPH + H+ + UDP-N-acetylglucosamine enolpyruvate | cytosol | 1.1.1.158, 1.3.1.98 | gvh:HMPREF9231_0227 | -
UDP-N-acetylmuramate:NADP+ oxidoreductase | UDP-MurNAc + NAD ⇌ NADH + H+ + UDP-N-acetylglucosamine enolpyruvate | cytosol | 1.1.1.158, 1.3.1.98 | gvh:HMPREF9231_0227 | -
Phosphoenolpyruvate:Udp-N-Acetyl-D-Glucosamine 1-Carboxyvinyl-Transferase | UDP-N-acetylglucosamine + Phosphoenolpyruvate → UDP-N-acetylglucosamine enolpyruvate + Phosphate | cytosol | 2.5.1.7 | gvh:HMPREF9231_1225 | -
Udp-N-Acetylglucosamine Diphosphorylase | N-Acetyl-D-glucosamine1-phosphate + UTP ⇌ PPi + UDP-N-acetylglucosamine | cytosol | 2.7.7.23 | gvh:HMPREF9231_0599 | -
Glucosamine-1-Phosphate N-Acetyltransferase | Acetyl-CoA + D-Glucosamine1-phosphate → CoA + H+ + N-Acetyl-D-glucosamine1-phosphate | cytosol | 2.3.1.157 | gvh:HMPREF9231_0599 | -
Phosphoglucosamine Mutase | D-Glucosamine phosphate ⇌ D-Glucosamine1-phosphate | cytosol | 5.4.2.10 | gvh:HMPREF9231_1123 | -
N-Acetyl-D-glucosamine 6-phosphate 2-epimerase | N-Acetyl-D-glucosamine 6-phosphate ⇌ N-Acetylmannosamine 6-phosphate | cytosol | 5.1.3.9 | gvg:HMPREF0421_20175 | -
D-Glucosamine-6-Phosphate Aminohydrolase (Ketol Isomerizing) | H2O + D-Glucosamine phosphate ⇌ NH3 + 6-O-phosphonato-beta-D-fructofuranose | cytosol | 3.5.99.6 | gvh:HMPREF9231_0060 | -
N-Acetyl-D-glucosamine-6-phosphate amidohydrolase | H2O + N-Acetyl-D-glucosamine 6-phosphate ⇌ Acetate + D-Glucosamine phosphate | cytosol | 3.5.1.25 | gvh:HMPREF9231_0061 | -
Glucosamine-Phosphate N-Acetyltransferase | Acetyl-CoA + D-Glucosamine phosphate → CoA + H+ + N-Acetyl-D-glucosamine 6-phosphate | cytosol | 2.3.1.4 | taa:NMY3_00921 | -

Subsystem: Amino sugar and nucleotide sugar metabolism